De Novo Triacylglycerol Biosynthesis TG(20:0/12:0/22:0) (SMP0104617, PW105658)

Organism: Rattus norvegicus
Category: Metabolite Pathway / Metabolic

Reactions:
1. NADH + Dihydroxyacetone phosphate + Hydrogen Ion => NAD + Glycerol 3-phosphate; catalysed by Glycerol-3-phosphate dehydrogenase [NAD(+)], cytoplasmic (Gpd1l)
2. Eicosanoyl-CoA + Glycerol 3-phosphate => Coenzyme A + LPA(20:0/0:0); catalysed by Glycerol-3-phosphate acyltransferase 2, mitochondrial (Gpat2)
3. Transport: LPA(20:0/0:0) [Mitochondrial Outer Membrane] => LPA(20:0/0:0) [Endoplasmic Reticulum Membrane]
4. LPA(20:0/0:0) + Lauroyl-CoA => Coenzyme A + PA(20:0/12:0); catalysed by 1-acylglycerol-3-phosphate O-acyltransferase 1
5. Water + PA(20:0/12:0) => DG(20:0/12:0/0:0) + Phosphate; catalysed by Lipin 2
6. DG(20:0/12:0/0:0) + Docosanoyl-CoA => Coenzyme A + TG(20:0/12:0/22:0); catalysed by Diacylglycerol O-acyltransferase (Dgat1)

Linked pathways:
Glycolysis via Dihydroxyacetone phosphate

Proteins:
Glycerol-3-phosphate dehydrogenase [NAD(+)] (Gpd1l, D3ZAP9); Glycerol-3-phosphate acyltransferase 2, mitochondrial (Gpat2, D3ZI76); 1-acylglycerol-3-phosphate O-acyltransferase 1; Lipin 2; Diacylglycerol O-acyltransferase 1 (Dgat1, Q9ERM3)

Metabolites:
Coenzyme A; DG(20:0/12:0/0:0); Dihydroxyacetone phosphate; Docosanoyl-CoA; Eicosanoyl-CoA; Glycerol 3-phosphate; Hydrogen Ion; LPA(20:0/0:0); Lauroyl-CoA; NAD; NADH; PA(20:0/12:0); Phosphate; TG(20:0/12:0/22:0); Water

Summary:
A triglyceride (TG, triacylglycerol, TAG, or triacylglyceride) is an ester derived from glycerol and three fatty acids. Triglycerides are the main constituents of body fat in humans and other animals, as well as vegetable fat. They are also present in the blood to enable the bidirectional transference of adipose fat and blood glucose from the liver, and are a major component of human skin oils (Wikipedia). De novo biosynthesis of triglycerides is also known as the phosphatidic acid pathway, and it is mainly associated with the liver and adipose tissue. All membrane-localized enzymes are coloured dark green in the image. First, dihydroxyacetone phosphate (or glycerone phosphate) from glycolysis is used by the cytosolic enzyme glycerol-3-phosphate dehydrogenase [NAD(+)] to synthesize sn-glycerol 3-phosphate. Second, the mitochondrial outer membrane enzyme glycerol-3-phosphate acyltransferase esterifies an acyl-group to the sn-1 position of sn-glycerol 3-phosphate to form 1-acyl-sn-glycerol 3-phosphate (lysophosphatidic acid or LPA). The next three steps are localized to the endoplasmic reticulum membrane. The enzyme 1-acyl-sn-glycerol-3-phosphate acyltransferase converts LPA into phosphatidic acid (1,2-diacyl-sn-glycerol 3-phosphate) by esterifying an acyl-group to the sn-2 position of the glycerol backbone. Next, magnesium-dependent phosphatidate phosphatase catalyzes the conversion of phosphatidic acid into diacylglycerol. Last, the enzyme diacylglycerol O-acyltransferase synthesizes triacylglycerol from diacylglycerol and a fatty acyl-CoA.

References:
PMID 15057822, PMID 22673903